A KEGG organism pathway
Organism: Rickettsia bellii OSU 85-389 (Prokaryotes > Bacteria > Alphaproteobacteria > Rickettsia)
The steps and any description are KEGG's general ones. This genome's genes are matched to them by orthology.

## Reactions
- dTDP-4-dehydro-beta-L-rhamnose => dTDP-L-rhamnose. dTDP-L-rhamnose + NADP+ <=> dTDP-4-dehydro-beta-L-rhamnose + NADPH + H+ (R02777, EC 1.1.1.133). Catalysed by dTDP-4-dehydrorhamnose reductase: A1I_04645.
- 1D-myo-Inositol 3-phosphate => myo-Inositol. 1D-myo-Inositol 3-phosphate + H2O <=> myo-Inositol + Orthophosphate (R01187, EC 3.1.3.25). Catalysed by myo-inositol-1(or 4)-monophosphatase: A1I_03800.

The pathway described above: Streptomycin biosynthesis - Rickettsia bellii OSU 85-389
KEGG pathway rbo00521
Class: Metabolism > Biosynthesis of other secondary metabolites
